Cardiolipin Biosynthesis CL(i-12:0/14:0/a-15:0/i-17:0) (SMP0310115)

Organism: Mus musculus
Category: Metabolite Pathway / Metabolic

Summary:
Cardiolipin (CL) is an important component of the inner mitochondrial membrane where it constitutes about 20% of the total lipid composition. It is essential for the optimal function of numerous enzymes that are involved in mitochondrial energy metabolism (Wikipedia). Cardiolipin biosynthesis occurs mainly in the mitochondria, but there also exists an alternative synthesis route for CDP-diacylglycerol that takes place in the endoplasmic reticulum. This second route may supplement this pathway. All membrane-localized enzymes are coloured dark green in the image. First, dihydroxyacetone phosphate (or glycerone phosphate) from glycolysis is used by the cytosolic enzyme glycerol-3-phosphate dehydrogenase [NAD(+)] to synthesize sn-glycerol 3-phosphate. Second, the mitochondrial outer membrane enzyme glycerol-3-phosphate acyltransferase esterifies an acyl-group to the sn-1 position of sn-glycerol 3-phosphate to form 1-acyl-sn-glycerol 3-phosphate (lysophosphatidic acid or LPA). Third, the enzyme 1-acyl-sn-glycerol-3-phosphate acyltransferase converts LPA into phosphatidic acid (PA or 1,2-diacyl-sn-glycerol 3-phosphate) by esterifying an acyl-group to the sn-2 position of the glycerol backbone. PA is then transferred to the inner mitochondrial membrane to continue cardiolipin synthesis. Fourth, magnesium-dependent phosphatidate cytidylyltransferase catalyzes the conversion of PA into CDP-diacylglycerol. Fifth, CDP-diacylglycerol--glycerol-3-phosphate 3-phosphatidyltransferase synthesizes phosphatidylglycerophosphate (PGP). Sixth, phosphatidylglycerophosphatase and protein-tyrosine phosphatase dephosphorylates PGP to form phosphatidylglycerol (PG). Last, cardiolipin synthase catalyzes the synthesis of cardiolipin by transferring a phosphatidyl group from a second CDP-diacylglycerol to PG. It requires a divalent metal cation cofactor.

References:
PMID 3027100, PMID 3755721, PMID 3015943, PMID 1721057, PMID 16682971, PMID 16141072